Streptomycin biosynthesis in Limosilactobacillus reuteri
Subsystem of Lactobacillus reuteri strain LTH5448 (Tjmoutinho/Lactobacillus), a genome-scale metabolic model of Limosilactobacillus reuteri. It holds 5 reactions and 6 genes.
The model file names no subsystems; reactions are grouped by the subsystem or pathway that their identifiers have in BiGG, VMH, KEGG or MetaCyc, so a group may be only a fragment of its pathway.

- dTDPglucose -> H2O + dTDP-4-oxo-6-deoxy-D-glucose in the cytosol. dTDPglucose 4,6-hydro-lyase (EC 4.2.1.46), encoded by 1598__SBML_DOT]SBML_DOT__peg_._1097.
- H2O + Inositol 3-phosphate -> Phosphate + L-Inositol in the cytosol. 1D-myo-Inositol 3-phosphate phosphohydrolase (EC 3.1.3.25), encoded by 1598__SBML_DOT]SBML_DOT__peg_._1962.
- ATP + Streptomycin <-> ADP + Streptomycin 6-phosphate in the cytosol. ATP:streptomycin 6-phosphotransferase (EC 2.7.1.72), encoded by 1598__SBML_DOT]SBML_DOT__peg_._1385 or 1598__SBML_DOT]SBML_DOT__peg_._1542.
- ATP + D-Glucose <-> ADP + H+ + D-glucose-6-phosphate in the cytosol. ATP:D-glucose 6-phosphotransferase (EC 2.7.1.1, 2.7.1.2), encoded by 1598__SBML_DOT]SBML_DOT__peg_._1301.
- NADP + dTDP-rhamnose <-> NADPH + H+ + dTDP-4-oxo-L-rhamnose in the cytosol. dTDP-6-deoxy-L-mannose:NADP+ 4-oxidoreductase (EC 1.1.1.133), encoded by 1598__SBML_DOT]SBML_DOT__peg_._1096 or 1598__SBML_DOT]SBML_DOT__peg_._1096.